One subsystem of bsubtilis (hollowjellyfish0405/GEM-Analysis-gapseq-AlphaGEM-Zebrafish), a genome-scale metabolic model of an organism or community that the file does not name: 39 reactions and 8 genes.

1. Succinyl-CoA:acetyl-CoA C-acyltransferase, EC 2.3.1.9, 2.3.1.16
   CoA + 3-Oxoadipyl-CoA → Acetyl-CoA + Succinyl-CoA  (cytosol)
   Genes: (sp_O32177_O32177 and sp_P45855_P45855) or sp_O07618_O07618

2. acetyl-CoA:propanoyl-CoA 2-C-acetyltransferase, EC 2.3.1.9, 2.3.1.16
   Acetyl-CoA + Propionyl-CoA ⇌ CoA + 2-Methylacetoacetyl-CoA  (cytosol)
   Genes: (sp_O32177_O32177 and sp_P45855_P45855) or sp_O07618_O07618

3. butanoyl-CoA:acetyl-CoA C-butanoyltransferase, EC 2.3.1.9, 2.3.1.16
   Acetyl-CoA + Butyryl-CoA ⇌ CoA + 3-Oxohexanoyl-CoA  (cytosol)
   Genes: (sp_O32177_O32177 and sp_P45855_P45855) or sp_O07618_O07618

4. (S)-Hydroxyhexanoyl-CoA:NAD+ oxidoreductase, EC 1.1.1.35
   NAD + (S)-Hydroxyhexanoyl-CoA ⇌ H+ + NADH + 3-Oxohexanoyl-CoA  (cytosol)
   Genes: sp_O32178_O32178

5. Octanoyl-CoA:acetyl-CoA C-acyltransferase, EC 2.3.1.9, 2.3.1.16
   Acetyl-CoA + Octanoyl-CoA ⇌ CoA + 3-Oxodecanoyl-CoA  (cytosol)
   Genes: (sp_O32177_O32177 and sp_P45855_P45855) or sp_O07618_O07618

6. (S)-Hydroxydecanoyl-CoA:NAD+ oxidoreductase, EC 1.1.1.35
   NAD + (S)-Hydroxydecanoyl-CoA ⇌ H+ + NADH + 3-Oxodecanoyl-CoA  (cytosol)
   Genes: sp_O32178_O32178

7. myristoyl-CoA:acetylCoA C-myristoyltransferase, EC 2.3.1.9, 2.3.1.16
   Acetyl-CoA + Myristoyl-CoA ⇌ CoA + 3-Oxopalmitoyl-CoA  (cytosol)
   Genes: (sp_O32177_O32177 and sp_P45855_P45855) or sp_O07618_O07618

8. (S)-3-Hydroxyhexadecanoyl-CoA:NAD+ oxidoreductase, EC 1.1.1.35
   NAD + (S)-3-Hydroxyhexadecanoyl-CoA ⇌ H+ + NADH + 3-Oxopalmitoyl-CoA  (cytosol)
   Genes: sp_O32178_O32178

9. Decanoyl-CoA:acetyl-CoA C-acyltransferase, EC 2.3.1.9, 2.3.1.16
   Acetyl-CoA + Decanoyl-CoA ⇌ CoA + 3-Oxododecanoyl-CoA  (cytosol)
   Genes: (sp_O32177_O32177 and sp_P45855_P45855) or sp_O07618_O07618

10. (S)-3-Hydroxydodecanoyl-CoA:NAD+ oxidoreductase, EC 1.1.1.35
   NAD + (S)-3-Hydroxydodecanoyl-CoA ⇌ H+ + NADH + 3-Oxododecanoyl-CoA  (cytosol)
   Genes: sp_O32178_O32178

11. Hexanoyl-CoA:acetyl-CoA C-acyltransferase, EC 2.3.1.9, 2.3.1.16
   Acetyl-CoA + Hexanoyl-CoA ⇌ CoA + 3-Oxooctanoyl-CoA  (cytosol)
   Genes: (sp_O32177_O32177 and sp_P45855_P45855) or sp_O07618_O07618

12. (S)-Hydroxyoctanoyl-CoA:NAD+ oxidoreductase, EC 1.1.1.35
   NAD + (S)-Hydroxyoctanoyl-CoA ⇌ H+ + NADH + 3-Oxooctanoyl-CoA  (cytosol)
   Genes: sp_O32178_O32178

13. rxn03796, EC 2.3.1.9, 2.3.1.16
   CoA + Benzoyl acetyl-CoA ⇌ H+ + Acetyl-CoA + Benzoyl-CoA  (cytosol)
   Genes: (sp_O32177_O32177 and sp_P45855_P45855) or sp_O07618_O07618

14. Acyl-CoA:acetyl-CoA C-acyltransferase, EC 2.3.1.9, 2.3.1.16
   Acetyl-CoA + Acyl-CoA ⇌ CoA + 3-Oxoacyl-CoA  (cytosol)
   Genes: (sp_O32177_O32177 and sp_P45855_P45855) or sp_O07618_O07618

15. (3S)-3-Hydroxyacyl-CoA:NAD+ oxidoreductase, EC 1.1.1.35
   NAD + (S)-3-Hydroxyacyl-CoA ⇌ H+ + NADH + 3-Oxoacyl-CoA  (cytosol)
   Genes: sp_O32178_O32178

16. Lauroyl-CoA:acetyl-CoA C-acyltransferase, EC 2.3.1.9, 2.3.1.16
   Acetyl-CoA + Lauroyl-CoA ⇌ CoA + 3-Oxotetradecanoyl-CoA  (cytosol)
   Genes: (sp_O32177_O32177 and sp_P45855_P45855) or sp_O07618_O07618

17. (S)-3-Hydroxytetradecanoyl-CoA:NAD+ oxidoreductase, EC 1.1.1.35
   H+ + NADH + 3-Oxotetradecanoyl-CoA → NAD + (S)-3-Hydroxytetradecanoyl-CoA  (cytosol)
   Genes: sp_O32178_O32178

18. rxn07681, EC 2.3.1.9, 2.3.1.16
   Acetyl-CoA + OPC6-CoA ⇌ CoA + 3-Oxo-OPC8-CoA  (cytosol)
   Genes: (sp_O32177_O32177 and sp_P45855_P45855) or sp_O07618_O07618

19. rxn07680, EC 1.1.1.35
   NAD + 3-Hydroxy-OPC8-CoA ⇌ H+ + NADH + 3-Oxo-OPC8-CoA  (cytosol)
   Genes: sp_O32178_O32178

20. rxn07685, EC 2.3.1.9, 2.3.1.16
   Acetyl-CoA + OPC4-CoA ⇌ CoA + 3-Oxo-OPC6-CoA  (cytosol)
   Genes: (sp_O32177_O32177 and sp_P45855_P45855) or sp_O07618_O07618

21. rxn07684, EC 1.1.1.35
   NAD + 3-Hydroxy-OPC6-CoA ⇌ H+ + NADH + 3-Oxo-OPC6-CoA  (cytosol)
   Genes: sp_O32178_O32178

22. rxn07689, EC 2.3.1.9, 2.3.1.16
   Acetyl-CoA + (+)-7-Isojasmonic acid CoA ⇌ CoA + 3-Oxo-OPC4-CoA  (cytosol)
   Genes: (sp_O32177_O32177 and sp_P45855_P45855) or sp_O07618_O07618

23. rxn07688, EC 1.1.1.35
   NAD + 3-Hydroxy-OPC4-CoA ⇌ H+ + NADH + 3-Oxo-OPC4-CoA  (cytosol)
   Genes: sp_O32178_O32178

24. rxn07727, EC 2.3.1.9, 2.3.1.16
   Acetyl-CoA + (4Z,7Z,10Z,13Z,16Z,19Z)-Docosahexaenoyl-CoA ⇌ CoA + (6Z,9Z,12Z,15Z,18Z,21Z)-3-Oxotetracosahexa-6,9,12,15,18,21-enoyl-CoA  (cytosol)
   Genes: (sp_O32177_O32177 and sp_P45855_P45855) or sp_O07618_O07618

25. rxn07743, EC 2.3.1.9, 2.3.1.16
   Acetyl-CoA + (4Z,7Z,10Z,13Z,16Z)-Docosapentaenoyl-CoA ⇌ CoA + (6Z,9Z,12Z,15Z,18Z)-3-Oxotetracosapenta-6,9,12,15,18-enoyl-CoA  (cytosol)
   Genes: (sp_O32177_O32177 and sp_P45855_P45855) or sp_O07618_O07618

26. 7-methyl-3-oxo-6-octenoyl-CoA:acetyl-CoA C-acyltransferase, EC 2.3.1.9, 2.3.1.16
   CoA + 7-Methyl-3-oxo-6-octenoyl-CoA ⇌ Acetyl-CoA + 5-Methylhex-4-enoyl-CoA  (cytosol)
   Genes: (sp_O32177_O32177 and sp_P45855_P45855) or sp_O07618_O07618

27. 3-methylcrotonyl-CoA:acetyl-CoA C-acyltransferase, EC 2.3.1.9, 2.3.1.16
   CoA + 5-Methyl-3-oxo-4-hexenoyl-CoA ⇌ H+ + Acetyl-CoA + Dimethylacryloyl-CoA  (cytosol)
   Genes: (sp_O32177_O32177 and sp_P45855_P45855) or sp_O07618_O07618

28. (S)-3-Hydroxybutanoyl-CoA:NAD+ oxidoreductase, EC 1.1.1.35
   NAD + (S)-3-Hydroxybutyryl-CoA ⇌ H+ + NADH + Acetoacetyl-CoA  (cytosol)
   Genes: sp_O32178_O32178

29. Ferulate:CoA ligase (AMP-forming), EC 6.2.1.34
   ATP + CoA + Ferulate → PPi + H+ + AMP + Feruloyl-CoA  (cytosol)
   Genes: sp_O31826_O31826 or sp_P23971_P23971 or sp_P96575_P96575

30. 3alpha,7alpha,24-trihydroxy-5beta-cholestanoyl-CoA:NAD+ oxidoreductase, EC 1.1.1.35
   NAD + 3alpha,7alpha,24-Trihydroxy-5beta-cholestanoyl-CoA ⇌ H+ + NADH + 3alpha,7alpha-Dihydroxy-5beta-24-oxocholestanoyl-CoA  (cytosol)
   Genes: sp_O32178_O32178

31. acetyl-CoA C-acyltransferase, putative / 3-ketoacyl-CoA thiolase, putative, EC 2.3.1.9, 2.3.1.16
   CoA + 3alpha,7alpha-Dihydroxy-5beta-24-oxocholestanoyl-CoA → Propionyl-CoA + Chenodeoxyglycocholoyl-CoA  (cytosol)
   Genes: (sp_O32177_O32177 and sp_P45855_P45855) or sp_O07618_O07618

32. 3alpha,7alpha,12alpha,24-tetrahydroxy-5beta-cholestanoyl-CoA:NAD+ oxidoreductase, EC 1.1.1.35
   NAD + 3alpha,7alpha,12alpha,24-Tetrahydroxy-5beta-cholestanoyl-CoA ⇌ H+ + NADH + 3alpha,7alpha,12alpha-Trihydroxy-5beta-24-oxocholestanoyl-CoA  (cytosol)
   Genes: sp_O32178_O32178

33. 3alpha,7alpha,12alpha,24-tetrahydroxy-5beta-cholestanoyl-CoA:NAD+ oxidoreductase, EC 1.1.1.35
   NAD + (24R,25R)-3alpha,7alpha,12alpha,24-Tetrahydroxy-5beta-cholestan-26- oyl-CoA ⇌ H+ + NADH + 3alpha,7alpha,12alpha-Trihydroxy-5beta-24-oxocholestanoyl-CoA  (cytosol)
   Genes: sp_O32178_O32178

34. (3S)-3-Hydroxyacyl-CoA:NAD+ oxidoreductase, EC 1.1.1.35
   NAD + (Hydroxymethylphenyl)succinyl-CoA ⇌ H+ + NADH + Benzoylsuccinyl-CoA  (cytosol)
   Genes: sp_O32178_O32178

35. (S)-3-hydroxyacyl-CoA:NAD+ oxidoreductase, EC 1.1.1.35
   H+ + NADH + 3-Oxoadipyl-CoA → NAD + (3S)-3-Hydroxyadipyl-CoA  (cytosol)
   Genes: sp_O32178_O32178 or sp_P45856_P45856

36. 3-hydroxy-5-methylhex-4-enoyl-CoA:NAD+ oxidoreductase, EC 1.1.1.35
   NAD + 3-Hydroxy-5-methylhex-4-enoyl-CoA ⇌ H+ + NADH + 5-Methyl-3-oxo-4-hexenoyl-CoA  (cytosol)
   Genes: sp_O32178_O32178

37. 3-hydroxyacyl-CoA dehydrogenase (3-oxooctadecanoyl-CoA), EC 1.1.1.35
   NAD + (S)-3-Hydroxyoctadecanoyl-CoA → H+ + NADH + 3-Oxostearoyl-CoA  (cytosol)
   Genes: sp_O32178_O32178

38. 3-ketoacyl-CoA thiolase, EC 2.3.1.9, 2.3.1.16
   CoA + 3-Oxostearoyl-CoA → H+ + Acetyl-CoA + Palmitoyl-CoA  (cytosol)
   Genes: (sp_O32177_O32177 and sp_P45855_P45855) or sp_O07618_O07618

39. 3-Hydroxy-2-methylpropanoate:NAD+ oxidoreductase, EC 1.1.1.35
   NAD + (2R)-3-hydroxy-2-methylpropanoate ⇌ H+ + NADH + (2S)-2-methyl-3-oxopropanoate  (cytosol)
   Genes: sp_O32178_O32178

Genes: sp_O32177_O32177, sp_P45855_P45855, sp_O07618_O07618, sp_O32178_O32178, sp_O31826_O31826, sp_P23971_P23971, sp_P96575_P96575, sp_P45856_P45856

Subsystem: 4-hydroxybenzoate biosynthesis III (plants)